One subsystem of m9-EX_fru_e:10.0Context_Model (extrevaro/e-merlin), a genome-scale metabolic model of Escherichia coli str. K-12 substr. MG1655: 20 reactions and 15 genes.
The model file names no subsystems; reactions are grouped by the subsystem or pathway that their identifiers have in BiGG, VMH, KEGG or MetaCyc, so a group may be only a fragment of its pathway.

- N-Acetyl-D-glucosamine + ATP C10H12N5O13P3 → N-Acetyl-D-glucosamine 6-phosphate + ADP C10H12N5O10P2 + H+ in the cytosol. N-acetylglucosamine kinase (EC 2.7.1.59), encoded by nagK.
- L-alanine-D-glutamate-meso-2,6-diaminoheptanedioate-D-alanine + H2O → L-alanine-D-glutamate-meso-2,6-diaminoheptanedioate + D-Alanine in the cytosol. Tetrapeptide L,D-carboxypeptidase, encoded by ldcA.
- L-alanine-D-glutamate-meso-2,6-diaminoheptanedioate + H2O → L-alanine-D-glutamate + Meso-2,6-Diaminoheptanedioate in the cytosol. L-alanyl-gamma-D-glutamyl-meso-diaminopimelate hydrolase, encoded by mpaA.
- N-Acetyl-D-glucosamine(anhydrous)N-Acetylmuramic acid [periplasm] + H+ [periplasm] → N-Acetyl-D-glucosamine(anhydrous)N-Acetylmuramic acid [cytosol] + H+ [cytosol]. GlcNAc-anhMurNAc transport in via proton symport (periplasm), encoded by ampG.
- D-Alanyl-D-alanine + H2O → 2 D-Alanine in the cytosol. D-alanine-D-alanine dipeptidase (EC 3.4.13.22), encoded by ddpX.
- 1,6-anhydrous-N-Acetylmuramyl-tetrapeptide + H2O → D-Alanine + 1,6-anhydrous-N-Acetylmuramyl-tripeptide in the cytosol. Anhydrous-N-Acetylmuramyl-tetrapeptide L,D-carboxypeptidase, encoded by ldcA.
- 1,6-anhydrous-N-Acetylmuramate + ATP C10H12N5O13P3 + H2O → N-acetylmuramate 6-phosphate + ADP C10H12N5O10P2 + H+ in the cytosol. 1,6-anhydrous-N-Acetylmuramate kinase, encoded by anmK.
- H2O + Two disacharide linked murein units, tripeptide crosslinked tripeptide (A2pm->A2pm) (middle of chain) → Two linked disacharide tripeptide murein units (uncrosslinked, middle of chain) in the periplasm. Murein L,D-endopeptidase (murein3px3p) (periplasm), no gene assigned.
- Two linked disacharide tripeptide murein units (uncrosslinked, middle of chain) → 2 N-Acetyl-D-glucosamine(anhydrous)N-Acetylmuramyl-tripeptide in the periplasm. Murein lytic transglycosylase (murein3p3p) (periplasm), encoded by emtA or mltF or mltB or mltA or mltC or slt.
- N-Acetyl-D-glucosamine(anhydrous)N-Acetylmuramyl-tripeptide [periplasm] + H+ [periplasm] → N-Acetyl-D-glucosamine(anhydrous)N-Acetylmuramyl-tripeptide [cytosol] + H+ [cytosol]. GlcNAc-anhMurNAc tripeptide transport in via proton symport (periplasm), encoded by ampG.
- H2O + Two disacharide linked murein units, tripeptide crosslinked tetrapeptide (A2pm->D-ala) (middle of chain) → Two linked disacharide tetrapeptide and tripeptide murein units (uncrosslinked, middle of chain) in the periplasm. Murein D,D-endopeptidase (murein3px4p) (periplasm), encoded by pbpG or mepA or dacB.
- Two linked disacharide tetrapeptide and tripeptide murein units (uncrosslinked, middle of chain) → N-Acetyl-D-glucosamine(anhydrous)N-Acetylmuramyl-tripeptide + N-Acetyl-D-glucosamine(anhydrous)N-Acetylmuramyl-tetrapeptide in the periplasm. Murein lytic transglycosylase (murein4p3p) (periplasm), encoded by emtA or mltF or mltB or mltA or mltC or slt.
- N-Acetyl-D-glucosamine(anhydrous)N-Acetylmuramyl-tetrapeptide [periplasm] + H+ [periplasm] → N-Acetyl-D-glucosamine(anhydrous)N-Acetylmuramyl-tetrapeptide [cytosol] + H+ [cytosol]. GlcNAc-anhMurNAc tetrapeptide transport in via proton symport (periplasm), encoded by ampG.
- N-Acetyl-D-glucosamine(anhydrous)N-Acetylmuramyl-tetrapeptide + H2O → D-Alanine + N-Acetyl-D-glucosamine(anhydrous)N-Acetylmuramyl-tripeptide in the cytosol. N-Acetyl-D-glucosamine(anhydrous)N-Acetylmuramyl-tetrapeptide L,D-carboxypeptidase, encoded by ldcA.
- H2O + Two disacharide linked murein units, pentapeptide crosslinked tetrapeptide (A2pm->D-ala) (middle of chain) → Two linked disacharide pentapeptide and tetrapeptide murein units (uncrosslinked, middle of chain) in the periplasm. Murein D,D-endopeptidase (murein5px4p) (periplasm), encoded by pbpG or mepA or dacB.
- H2O + Three disacharide linked murein units (tetrapeptide crosslinked tetrapeptide (A2pm->D-ala) & tetrapeptide corsslinked tetrapeptide (A2pm->D-ala)) (middle of chain) → Three disacharide linked murein units (tetrapeptide crosslinked tetrapeptide (A2pm->D-ala), one uncrosslinked tetrapaptide) (middle of chain) in the periplasm. Murein D,D-endopeptidase (murein4px4px4p) (periplasm), encoded by pbpG or mepA or dacB.
- Three disacharide linked murein units (tetrapeptide crosslinked tetrapeptide (A2pm->D-ala), one uncrosslinked tetrapaptide) (middle of chain) → N-Acetyl-D-glucosamine(anhydrous)N-Acetylmuramyl-tetrapeptide + Two disacharide linked murein units, tetrapeptide corsslinked tetrapeptide (A2pm->D-ala) (middle of chain) in the periplasm. Murein lytic transglycosylase (murein4px4p4p) (periplasm), encoded by emtA or mltF or mltB or mltA or mltC or slt.
- H2O + Two disacharide linked murein units, tetrapeptide corsslinked tetrapeptide (A2pm->D-ala) (middle of chain) → Two linked disacharide tetrapeptide murein units (uncrosslinked, middle of chain) in the periplasm. Murein D,D-endopeptidase (murein4px4p) (periplasm), encoded by pbpG or mepA or dacB.
- Two linked disacharide tetrapeptide murein units (uncrosslinked, middle of chain) → 2 N-Acetyl-D-glucosamine(anhydrous)N-Acetylmuramyl-tetrapeptide in the periplasm. Murein lytic transglycosylase (murein4p4p) (periplasm), encoded by emtA or mltF or mltB or mltA or mltC or slt.
- H2O + UDP-N-acetylmuramoyl-L-alanyl-D-gamma-glutamyl-meso-2,6-diaminopimelate-D-alanine → D-Alanine + UDP-N-acetylmuramoyl-L-alanyl-D-gamma-glutamyl-meso-2,6-diaminopimelate in the cytosol. UDP-N-acetylmuramoyl-L-alanyl-D-gamma-glutamyl-meso-2,6-diaminopimelate-D-alanine L,D-carboxypeptidase, encoded by ldcA.

Subsystem: Murein Recycling